One subsystem of Lactobacillus rhamnosus strain AMC143 (Tjmoutinho/Lactobacillus), a genome-scale metabolic model of Lacticaseibacillus rhamnosus: 5 reactions and 8 genes.
The model file names no subsystems; reactions are grouped by the subsystem or pathway that their identifiers have in BiGG, VMH, KEGG or MetaCyc, so a group may be only a fragment of its pathway.

1. L-cysteinylglycine dipeptidase, EC 3.4.11.1, 3.4.11.2, 3.4.11.23
   H2O + Cys-Gly <=> Glycine + L-Cysteine  (cytosol)
   Genes: (47715_._245_._peg_._1363 or 47715_._245_._peg_._1364) or (47715_._245_._peg_._1083 or 47715_._245_._peg_._3092)

2. L-Glutamate:L-cysteine gamma-ligase (ADP-forming), EC 6.3.2.2
   ATP + L-Glutamate + L-Cysteine => ADP + Phosphate + H+ + gamma-Glutamylcysteine  (cytosol)
   Genes: 47715_._245_._peg_._1812 or 47715_._245_._peg_._1813

3. glutathione gamma-glutamylaminopeptidase, EC 2.3.2.2, 3.4.19.13
   L-Glutamate + Cys-Gly => H2O + GSH  (cytosol)

4. Glutathione:hydrogen-peroxide oxidoreductase, EC 1.11.1.9
   H2O2 + 2 GSH => 2 H2O + Oxidized glutathione  (cytosol)
   Genes: 47715_._245_._peg_._2482 or 47715_._245_._peg_._2482

5. Thiosulfate:thiol sulfurtransferase, EC 2.8.1.3
   2 GSH + H2S2O3 <=> H+ + Sulfite + Oxidized glutathione + H2S  (cytosol)
   Genes: 47715_._245_._peg_._1277

Subsystem: Glutathione metabolism